Cardiolipin Biosynthesis CL(16:1(9Z)/18:2(9Z,12Z)/18:1(9Z)/18:1(9Z)) (SMP0069194, PW070207)

Organism: Mus musculus
Category: Metabolite Pathway / Metabolic
Propagated by homology from SMP0027745

Description
Cardiolipin (CL) is an important component of the inner mitochondrial membrane where it constitutes about 20% of the total lipid composition. It is essential for the optimal function of numerous enzymes that are involved in mitochondrial energy metabolism (Wikipedia). Cardiolipin biosynthesis occurs mainly in the mitochondria, but there also exists an alternative synthesis route for CDP-diacylglycerol that takes place in the endoplasmic reticulum. This second route may supplement this pathway. All membrane-localized enzymes are coloured dark green in the image. First, dihydroxyacetone phosphate (or glycerone phosphate) from glycolysis is used by the cytosolic enzyme glycerol-3-phosphate dehydrogenase [NAD(+)] to synthesize sn-glycerol 3-phosphate. Second, the mitochondrial outer membrane enzyme glycerol-3-phosphate acyltransferase esterifies an acyl-group to the sn-1 position of sn-glycerol 3-phosphate to form 1-acyl-sn-glycerol 3-phosphate (lysophosphatidic acid or LPA). Third, the enzyme 1-acyl-sn-glycerol-3-phosphate acyltransferase converts LPA into phosphatidic acid (PA or 1,2-diacyl-sn-glycerol 3-phosphate) by esterifying an acyl-group to the sn-2 position of the glycerol backbone. PA is then transferred to the inner mitochondrial membrane to continue cardiolipin synthesis. Fourth, magnesium-dependent phosphatidate cytidylyltransferase catalyzes the conversion of PA into CDP-diacylglycerol. Fifth, CDP-diacylglycerol--glycerol-3-phosphate 3-phosphatidyltransferase synthesizes phosphatidylglycerophosphate (PGP). Sixth, phosphatidylglycerophosphatase and protein-tyrosine phosphatase dephosphorylates PGP to form phosphatidylglycerol (PG). Last, cardiolipin synthase catalyzes the synthesis of cardiolipin by transferring a phosphatidyl group from a second CDP-diacylglycerol to PG. It requires a divalent metal cation cofactor.

Steps
1. NADH + Dihydroxyacetone phosphate + Hydrogen Ion => NAD + Glycerol 3-phosphate; catalysed by Glycerol-3-phosphate dehydrogenase [NAD(+)], cytoplasmic (Gpd1)
2. Palmitoleyl-CoA + Glycerol 3-phosphate => Coenzyme A + LPA(16:1(9Z)/0:0); catalysed by Glycerol-3-phosphate acyltransferase 1, mitochondrial (Gpam)
3. Linoleoyl-CoA + LPA(16:1(9Z)/0:0) => Coenzyme A + PA(16:1(9Z)/18:2(9Z,12Z)); catalysed by 1-acyl-sn-glycerol-3-phosphate acyltransferase epsilon (Agpat5)
4. Transport: PA(16:1(9Z)/18:2(9Z,12Z)) [Mitochondrial Outer Membrane] => PA(16:1(9Z)/18:2(9Z,12Z)) [Mitochondrial Inner Membrane]
5. PA(16:1(9Z)/18:2(9Z,12Z)) + Cytidine triphosphate => Pyrophosphate + CDP-DG(16:1(9Z)/18:2(9Z,12Z)); catalysed by Phosphatidate cytidylyltransferase 2 (Cds2); EC 2.7.7.41
6. CDP-DG(16:1(9Z)/18:2(9Z,12Z)) + Glycerol 3-phosphate => Cytidine monophosphate + PGP(16:1(9Z)/18:2(9Z,12Z)); catalysed by CDP-diacylglycerol--glycerol-3-phosphate 3-phosphatidyltransferase, mitochondrial (Pgs1); EC 2.7.8.5
7. Water + PGP(16:1(9Z)/18:2(9Z,12Z)) => PG(16:1(9Z)/18:2(9Z,12Z)) + Phosphate; catalysed by Phosphatidylglycerophosphatase and protein-tyrosine phosphatase 1 (Ptpmt1)
8. CDP-DG(18:1(9Z)/18:1(9Z)) + PG(16:1(9Z)/18:2(9Z,12Z)) => Cytidine monophosphate + CL(16:1(9Z)/18:2(9Z,12Z)/18:1(9Z)/18:1(9Z)); catalysed by Cardiolipin synthase (CMP-forming) (Crls1)

Linked pathways
Glycolysis via Dihydroxyacetone phosphate

Proteins
Glycerol-3-phosphate acyltransferase 1, mitochondrial (Gpam, Q61586); Phosphatidylglycerophosphatase and protein-tyrosine phosphatase 1 (Ptpmt1, Q66GT5); CDP-diacylglycerol--glycerol-3-phosphate 3-phosphatidyltransferase, mitochondrial (Pgs1, Q8BHF7); Phosphatidate cytidylyltransferase 2 (Cds2, Q99L43); 1-acyl-sn-glycerol-3-phosphate acyltransferase epsilon (Agpat5, Q9D1E8); Cardiolipin synthase (CMP-forming) (Crls1, Q80ZM8); Glycerol-3-phosphate dehydrogenase [NAD(+)], cytoplasmic (Gpd1, P13707)

Metabolites
CDP-DG(16:1(9Z)/18:2(9Z,12Z)); CDP-DG(18:1(9Z)/18:1(9Z)); CL(16:1(9Z)/18:2(9Z,12Z)/18:1(9Z)/18:1(9Z)); Coenzyme A; Cytidine monophosphate; Cytidine triphosphate; Dihydroxyacetone phosphate; Glycerol 3-phosphate; Hydrogen Ion; LPA(16:1(9Z)/0:0); Linoleoyl-CoA; NAD; NADH; PA(16:1(9Z)/18:2(9Z,12Z)); PG(16:1(9Z)/18:2(9Z,12Z)); PGP(16:1(9Z)/18:2(9Z,12Z)); Palmitoleyl-CoA; Phosphate; Pyrophosphate; Water

References
PMID 22409430